Cardiolipin Biosynthesis CL(a-13:0/i-19:0/i-16:0/a-17:0) (SMP0047695, PW048601)

Organism: Homo sapiens
Category: Disease

Description
Cardiolipin (CL) is an important component of the inner mitochondrial membrane where it constitutes about 20% of the total lipid composition. It is essential for the optimal function of numerous enzymes that are involved in mitochondrial energy metabolism. (Wikipedia) Cardiolipin biosynthesis occurs mainly in the mitochondria, but there also exists an alternative synthesis route for CDP-diacylglycerol that takes place in the endoplasmic reticulum. This second route may supplement this pathway. All membrane-localized enzymes are coloured dark green in the image. First, dihydroxyacetone phosphate (or glycerone phosphate) from glycolysis is used by the cytosolic enzyme glycerol-3-phosphate dehydrogenase [NAD(+)] to synthesize sn-glycerol 3-phosphate. Second, the mitochondrial outer membrane enzyme glycerol-3-phosphate acyltransferase esterifies an acyl-group to the sn-1 position of sn-glycerol 3-phosphate to form 1-acyl-sn-glycerol 3-phosphate (lysophosphatidic acid or LPA). Third, the enzyme 1-acyl-sn-glycerol-3-phosphate acyltransferase converts LPA into phosphatidic acid (PA or 1,2-diacyl-sn-glycerol 3-phosphate) by esterifying an acyl-group to the sn-2 position of the glycerol backbone. PA is then transferred to the inner mitochondrial membrane to continue cardiolipin synthesis. Fourth, magnesium-dependent phosphatidate cytidylyltransferase catalyzes the conversion of PA into CDP-diacylglycerol. Fifth, CDP-diacylglycerol--glycerol-3-phosphate 3-phosphatidyltransferase synthesizes phosphatidylglycerophosphate (PGP). Sixth, phosphatidylglycerophosphatase and protein-tyrosine phosphatase dephosphorylates PGP to form phosphatidylglycerol (PG). Last, cardiolipin synthase catalyzes the synthesis of cardiolipin by transferring a phosphatidyl group from a second CDP-diacylglycerol to PG. It requires a divalent metal cation cofactor. Newly synthesized cardiolipins undergo remodeling, a process carried out by the enzyme tafazzin. A mutated tafazzin gene disrupts this post-synthetic remodeling and causes Barth syndrome (BTHS), an X-linked human disease (PMID: 16973164). BTHS patients seem to lack acyl specificity and consequently, many potential cardiolipin species can exist (PMID: 16226238).

Steps
1. NADH + Dihydroxyacetone phosphate + Hydrogen Ion => NAD + Glycerol 3-phosphate; catalyst: Glycerol-3-phosphate dehydrogenase [NAD(+)], cytoplasmic (GPD1)
2. Anteisotridecanoyl-CoA + Glycerol 3-phosphate => Coenzyme A + LPA(a-13:0/0:0); catalyst: Glycerol-3-phosphate acyltransferase 1, mitochondrial (GPAM)
3. LPA(a-13:0/0:0) + Isononadecanoyl-CoA => Coenzyme A + PA(a-13:0/i-19:0); catalyst: 1-acyl-sn-glycerol-3-phosphate acyltransferase epsilon (AGPAT5)
4. Cytidine triphosphate + PA(a-13:0/i-19:0) => CDP-DG(a-13:0/i-19:0) + Pyrophosphate; catalyst: Phosphatidate cytidylyltransferase 2 (CDS2); EC 2.7.7.41
5. CDP-DG(a-13:0/i-19:0) + Glycerol 3-phosphate => Cytidine monophosphate + PGP(a-13:0/i-19:0); catalyst: CDP-diacylglycerol--glycerol-3-phosphate 3-phosphatidyltransferase, mitochondrial (PGS1); EC 2.7.8.5
6. Water + PGP(a-13:0/i-19:0) => PG(a-13:0/i-19:0) + Phosphate; catalyst: Phosphatidylglycerophosphatase and protein-tyrosine phosphatase 1 (PTPMT1)
7. PG(a-13:0/i-19:0) + CDP-DG(i-16:0/a-17:0) => Cytidine monophosphate + CL(a-13:0/i-19:0/i-16:0/a-17:0); catalyst: Cardiolipin synthase (CRLS1)

Linked pathways
Glycolysis via Dihydroxyacetone phosphate

Proteins
Phosphatidate cytidylyltransferase 2 (CDS2, O95674); Cardiolipin synthase (CRLS1, Q9UJA2); CDP-diacylglycerol--glycerol-3-phosphate 3-phosphatidyltransferase, mitochondrial (PGS1, Q32NB8); Glycerol-3-phosphate acyltransferase 1, mitochondrial (GPAM, Q9HCL2); Glycerol-3-phosphate dehydrogenase [NAD(+)], cytoplasmic (GPD1, P21695); Phosphatidylglycerophosphatase and protein-tyrosine phosphatase 1 (PTPMT1, Q8WUK0); 1-acyl-sn-glycerol-3-phosphate acyltransferase epsilon (AGPAT5, Q9NUQ2)

Metabolites
Anteisotridecanoyl-CoA; CDP-DG(a-13:0/i-19:0); CDP-DG(i-16:0/a-17:0); CL(a-13:0/i-19:0/i-16:0/a-17:0); Coenzyme A; Cytidine monophosphate; Cytidine triphosphate; Dihydroxyacetone phosphate; Glycerol 3-phosphate; Hydrogen Ion; Isononadecanoyl-CoA; LPA(a-13:0/0:0); NAD; NADH; PA(a-13:0/i-19:0); PG(a-13:0/i-19:0); PGP(a-13:0/i-19:0); Phosphate; Pyrophosphate; Water

References
PMID 16678169, PMID 21173190, PMID 22409430, PMID 18238778, PMID 16460752, PMID 24549054, PMID 7772607, PMID 14702039, PMID 17974005